One subsystem of KBase model GCF_000815025.1, a genome-scale metabolic model of Coxiella endosymbiont of Amblyomma americanum: 10 reactions.
The model file names no subsystems; reactions are grouped by the subsystem or pathway that their identifiers have in BiGG, VMH, KEGG or MetaCyc, so a group may be only a fragment of its pathway.

1. LPS heptose kinase I (LPS core synthesis)
   ATP + heptosyl-heptosyl-kdo2-lipidA => ADP + 4 H+ + phospho-heptosyl-heptosyl-kdo2-lipidA  (cytosol)

2. heptosyltransferase III (LPS core synthesis)
   ADP-L-glycero-D-manno-heptose + phospho-heptosyl-heptosyl-kdo2-lipidA => ADP + heptosyl-phospho-heptosyl-heptosyl-kdo2-lipidA  (cytosol)

3. LPS heptose kinase II (LPS core synthesis)
   ATP + heptosyl-phospho-heptosyl-heptosyl-kdo2-lipidA => ADP + H+ + phospho-heptosyl-phospho-heptosyl-heptosyl-kdo2-lipidA  (cytosol)

4. 3-deoxy-D-manno-octulosonic acid transferase III (LPS core biosynthesis)
   CMP-KDO + phospho-heptosyl-phospho-heptosyl-heptosyl-kdo2-lipidA => CMP + H+ + kdo-phospho-heptosyl-phospho-heptosyl-heptosyl-kdo2-lipidA  (cytosol)

5. rhamnosyltransferase I (LPS core biosynthesis)
   4 H+ + dTDP-rhamnose + kdo-phospho-heptosyl-phospho-heptosyl-heptosyl-kdo2-lipidA => dTDP + inner core oligosaccharide lipid A  (cytosol)

6. glucosyltransferase I (LPS core synthesis)
   UDP-glucose + inner core oligosaccharide lipid A => UDP + 4 H+ + glucosyl-inner core oligosaccharide lipid A  (cytosol)

7. galactosyltransferase I (LPS core synthesis)
   UDP-glucose + glucosyl-inner core oligosaccharide lipid A => UDP + galactosyl-glucosyl-inner core oligosaccharide lipid A  (cytosol)

8. glucosyltransferase II (LPS core synthesis)
   UDP-glucose + galactosyl-glucosyl-inner core oligosaccharide lipid A => UDP + glucosyl-galactosyl-glucosyl-inner core oligosaccharide lipid A  (cytosol)

9. glucosyltransferase III (LPS core synthesis)
   UDP-glucose + glucosyl-galactosyl-glucosyl-inner core oligosaccharide lipid A => UDP + glucosyl-glucosyl-galactosyl-glucosyl-inner core oligosaccharide lipid A  (cytosol)

10. heptosyltransferase IV (LPS core synthesis)
   ADP-L-glycero-D-manno-heptose + glucosyl-glucosyl-galactosyl-glucosyl-inner core oligosaccharide lipid A => ADP + core oligosaccharide lipid A  (cytosol)

Subsystem: Lipopolysaccharide Biosynthesis / Recycling